A KEGG organism pathway
Organism: Lactiplantibacillus plantarum ST-III (Prokaryotes > Bacteria > Bacilli > Lactiplantibacillus)
The steps and any description are KEGG's general ones. This genome's genes are matched to them by orthology.

Reaction sequence 1 (genes listed for only part of it)
Step 1: Malonyl-[acyl-carrier protein] => Malonyl-[acp] methyl ester. Reaction R09543. No gene is listed for this step.
Step 2: Malonyl-[acp] methyl ester => 3-Ketoglutaryl-[acp] methyl ester. Malonyl-[acp] methyl ester + Malonyl-[acyl-carrier protein] <=> 3-Ketoglutaryl-[acp] methyl ester + CO2 + Acyl-carrier protein (R10115, EC 2.3.1.179). Catalysed by 3-oxoacyl-[acyl-carrier-protein] synthase II: fabF (LPST_C1332).
Step 3: 3-Ketoglutaryl-[acp] methyl ester => 3-Hydroxyglutaryl-[acp] methyl ester. 3-Ketoglutaryl-[acp] methyl ester + NADPH + H+ <=> 3-Hydroxyglutaryl-[acp] methyl ester + NADP+ (R10116, EC 1.1.1.100). Catalysed by 3-oxoacyl-[acyl-carrier protein] reductase: fabG1 (LPST_C1331), fabG (LPST_C2272).
Step 4: 3-Hydroxyglutaryl-[acp] methyl ester => Enoylglutaryl-[acp] methyl ester. 3-Hydroxyglutaryl-[acp] methyl ester <=> Enoylglutaryl-[acp] methyl ester + H2O (R10117, EC 4.2.1.59). Catalysed by 3-hydroxyacyl-[acyl-carrier-protein] dehydratase: fabZ1 (LPST_C1327), fabZ2 (LPST_C1334).
Step 5: Enoylglutaryl-[acp] methyl ester => Glutaryl-[acp] methyl ester. Enoylglutaryl-[acp] methyl ester + NADPH + H+ <=> Glutaryl-[acp] methyl ester + NADP+ (R10118, EC 1.3.1.10). Catalysed by enoyl-[acyl-carrier protein] reductase I: fabI (LPST_C1338).
Step 6: Glutaryl-[acp] methyl ester => 3-Ketopimeloyl-[acp] methyl ester. Glutaryl-[acp] methyl ester + Malonyl-[acyl-carrier protein] <=> 3-Ketopimeloyl-[acp] methyl ester + CO2 + Acyl-carrier protein (R10119, EC 2.3.1.179). Catalysed by 3-oxoacyl-[acyl-carrier-protein] synthase II: fabF.
Step 7: 3-Ketopimeloyl-[acp] methyl ester => 3-Hydroxypimeloyl-[acp] methyl ester. 3-Ketopimeloyl-[acp] methyl ester + NADPH + H+ <=> 3-Hydroxypimeloyl-[acp] methyl ester + NADP+ (R10120, EC 1.1.1.100). Catalysed by 3-oxoacyl-[acyl-carrier protein] reductase: fabG1, fabG.
Step 8: 3-Hydroxypimeloyl-[acp] methyl ester => Enoylpimeloyl-[acp] methyl ester. 3-Hydroxypimeloyl-[acp] methyl ester <=> Enoylpimeloyl-[acp] methyl ester + H2O (R10121, EC 4.2.1.59). Catalysed by 3-hydroxyacyl-[acyl-carrier-protein] dehydratase: fabZ1, fabZ2.
Step 9: Enoylpimeloyl-[acp] methyl ester => Pimeloyl-[acyl-carrier protein] methyl ester. Enoylpimeloyl-[acp] methyl ester + NADPH + H+ <=> Pimeloyl-[acyl-carrier protein] methyl ester + NADP+ (R10122, EC 1.3.1.10). Catalysed by enoyl-[acyl-carrier protein] reductase I: fabI.
Step 10: Pimeloyl-[acyl-carrier protein] methyl ester => Pimeloyl-[acyl-carrier protein]. Reaction R09725. No gene is listed for this step.

Further reactions
- Biotin => Biotinyl-5'-AMP. ATP + Biotin <=> Diphosphate + Biotinyl-5'-AMP (R01074, EC 6.3.4.15). Catalysed by BirA family transcriptional regulator, biotin operon repressor / biotin---[acetyl-CoA-carboxylase] ligase: birA1 (LPST_C0283), birA2 (LPST_C0669).
- Biotinyl-5'-AMP => Holo-[carboxylase]. Biotinyl-5'-AMP + Apo-[carboxylase] <=> AMP + Holo-[carboxylase] (R05145, EC 6.3.4.15). Catalysed by BirA family transcriptional regulator, biotin operon repressor / biotin---[acetyl-CoA-carboxylase] ligase: birA1, birA2.

Name of this pathway: Biotin metabolism - Lactiplantibacillus plantarum ST-III
KEGG pathway lps00780
Class: Metabolism > Metabolism of cofactors and vitamins

Biotin (vitamin H or vitamin B7) is the essential cofactor of biotin-dependent carboxylases, such as pyruvate carboxylase and acetyl-CoA carboxylase. Mammals cannot synthesize biotin, while in bacteria, fungi, and plants it is synthesized from pimelate thioester through different pathways. In E. coli and many organisms, pimelate thioester is derived from malonyl-ACP. The pathway starts with the methylation to malonyl-ACP methyl ester, followed by the fatty acid chain elongation cycle to form pimeloyl-ACP methyl ester, which is then demethylated to form pimeloyl-ACP. Pimeloyl-ACP is converted to biotin through the final four steps in the biotin bicyclic ring assembly, which are conserved among biotin-producing organisms. In B. subtilis, biotin is derived from pimeloyl-ACP formed by oxidative cleavage of long-chain acyl-ACPs. Some bacteria synthesize biotin from pimeloyl-CoA derived from pimelate. Biotin is covalently attached to biotin-dependent carboxylase by biotin protein ligase, also known as holocarboxylase synthase in mammals, to form an active holocarboxylase. After degradation of the biotinylated carboxylase into biocytin, it is further degraded by biotinidase to release free biotin, which is recycled in holocarboxylase synthesis. Biotin is catabolized by beta-oxidation of the valeric acid side chain or oxidation of sulfur in the heterocyclic ring.
